# Efferocytosis - Nitrosomonas sp. Is79A3
KEGG pathway nii04148
Organism: Nitrosomonas sp. Is79A3 (Prokaryotes > Bacteria > Betaproteobacteria > Nitrosomonas)
Genes are placed on KEGG's reference pathway by orthology. The organism may not use every step.
Only part of this genome's gene assignments is listed here.
Class: Cellular Processes > Transport and catabolism

Genes:
  Nit79A3_3117: ubiquinol-cytochrome c reductase, iron-sulfur subunit [K00411; EC 7.1.1.8]
  Nit79A3_1789: Orn/DAP/Arg decarboxylase 2 [K01581; EC 4.1.1.17]
  Nit79A3_2124: Orn/DAP/Arg decarboxylase 2 [K01581; EC 4.1.1.17]
